Cofactor and Prosthetic Group Biosynthesis in Limosilactobacillus reuteri
Subsystem of Lreu_ca_gp_standardlized (Lactobacillus_reuteri_MM41A_GEM), a genome-scale metabolic model of Limosilactobacillus reuteri. It holds 103 reactions and 64 genes.
The model file names no subsystems; reactions are grouped by the subsystem or pathway that their identifiers have in BiGG, VMH, KEGG or MetaCyc, so a group may be only a fragment of its pathway.

1. S-adenosylmethione:2-demthylmenaquinole methyltransferase (menaquinone 8), EC 2.1.1.163
   2-Demethylmenaquinol 8 + S-Adenosyl-L-methionine => S-Adenosyl-L-homocysteine + H+ + Menaquinol 8  (cytosol)

2. Biotin synthase, EC 2.8.1.6
   Dethiobiotin + 2 Sulfur <=> Biotin + Hydrogen sulfide  (cytosol)

3. Cyclic pyranopterin monophosphate synthase, EC 4.1.99.18
   GTP + H2O => Cyclic pyranopterin monophosphate + Diphosphate  (cytosol)

4. Molybdopterin synthase
   Cyclic pyranopterin monophosphate + Cu2+ + 2 MoaD Protein with thiocarboxylate => 5 H+ + 2 MoaD Protein with carboxylate + Molybdopterin  (cytosol)
   Genes: G_MBLCLPDI_01117

5. Molybdopterin synthase sulfurylase
   ATP + H+ + MoaD Protein with carboxylate => MoaD Protein with bound AMP + Diphosphate  (cytosol)

6. MoaD sulfuration (nadh, assumed)
   IscS with bound sulfur + MoaD Protein with bound AMP + NADH => AMP + IscS sulfur acceptor protein + MoaD Protein with thiocarboxylate + NAD+  (cytosol)
   Genes: G_MBLCLPDI_00552 or G_MBLCLPDI_00685

7. ISC Cysteine desulfuration
   L-Cysteine + IscS sulfur acceptor protein => L-Alanine + IscS with bound sulfur  (cytosol)
   Genes: G_MBLCLPDI_00552 or G_MBLCLPDI_00685

8. Alanine transaminase
   L-Alanine + Pyridoxal 5'-phosphate => Pyridoxamine 5'-phosphate + Pyruvate  (cytosol)
   Genes: G_MBLCLPDI_00504

9. Hypothetical enyme, EC 3.1.3.74
   H2O + Pyridoxamine 5'-phosphate => Phosphate + Pyridoxamine  (cytosol)
   Genes: G_MBLCLPDI_00614

10. Pyridoxamine kinase, EC 2.7.1.35
   ATP + Pyridoxamine => ADP + H+ + Pyridoxamine 5'-phosphate  (cytosol)

11. Pyridoxamine 5'-phosphate oxidase, EC 1.4.3.5
   H2O + O2 + Pyridoxamine 5'-phosphate => Hydrogen peroxide + Ammonium + Pyridoxal 5'-phosphate  (cytosol)

12. D-alanine transaminase
   D-Alanine + Pyridoxal 5'-phosphate => Pyridoxamine 5'-phosphate + Pyruvate  (cytosol)
   Genes: G_MBLCLPDI_00504

13. 1-deoxy-D-xylulose 5-phosphate synthase, EC 2.2.1.7
   Glyceraldehyde 3-phosphate + H+ + Pyruvate => CO2 + 1-deoxy-D-xylulose 5-phosphate  (cytosol)
   Genes: G_MBLCLPDI_01045

14. 1-deoxy-D-xylulose reductoisomerase, EC 1.1.1.267
   1-deoxy-D-xylulose 5-phosphate + H+ + NADPH => 2-C-methyl-D-erythritol 4-phosphate + NADP+  (cytosol)

15. 2-C-methyl-D-erythritol 4-phosphate cytidylyltransferase, EC 2.7.7.60
   2-C-methyl-D-erythritol 4-phosphate + CTP + H+ => 4-(cytidine 5'-diphospho)-2-C-methyl-D-erythritol + Diphosphate  (cytosol)

16. 4-(cytidine 5'-diphospho)-2-C-methyl-D-erythritol kinase, EC 2.7.1.148
   4-(cytidine 5'-diphospho)-2-C-methyl-D-erythritol + ATP => 2-phospho-4-(cytidine 5'-diphospho)-2-C-methyl-D-erythritol + ADP + H+  (cytosol)
   Genes: G_MBLCLPDI_00233

17. 2-C-methyl-D-erythritol 2,4-cyclodiphosphate synthase, EC 4.6.1.12
   2-phospho-4-(cytidine 5'-diphospho)-2-C-methyl-D-erythritol => 2-C-methyl-D-erythritol 2,4-cyclodiphosphate + CMP  (cytosol)

18. Pyridoxal 5-phosphate phosphatase, EC 3.1.3.74
   H2O + Pyridoxal 5'-phosphate => Phosphate + Pyridoxal  (cytosol)
   Genes: G_MBLCLPDI_00614 or G_MBLCLPDI_00986

19. Pyridoxal kinase, EC 2.7.1.35
   ATP + Pyridoxal => ADP + H+ + Pyridoxal 5'-phosphate  (cytosol)

20. ISC [2Fe-2S] regeneration
   [2Fe-1S] desulfurated iron-sulfur cluster + IscS with bound sulfur + IscU scaffold protein => 4 H+ + IscS sulfur acceptor protein + IscU with bound [2Fe-2S] cluster  (cytosol)
   Genes: (G_MBLCLPDI_00552 and G_MBLCLPDI_00980) or (G_MBLCLPDI_00685 and G_MBLCLPDI_00980)

21. ISC [2Fe-2S] Synthesis II
   FADH2 + 2 Fe2+ + 2 IscS with bound sulfur + IscU with bound [2Fe-2S] cluster => FAD + 6 H+ + 2 IscS sulfur acceptor protein + IscU with two bound [2Fe-2S] clusters  (cytosol)
   Genes: (G_MBLCLPDI_00552 and G_MBLCLPDI_00980) or (G_MBLCLPDI_00685 and G_MBLCLPDI_00980)

22. ISC [4Fe-4S] Reduction
   FADH2 + 2 H+ + IscU with two bound [2Fe-2S] clusters => FAD + IscU with bound [4Fe-4S] cluster  (cytosol)
   Genes: G_MBLCLPDI_00980 or (G_MBLCLPDI_00552 and G_MBLCLPDI_00980) or (G_MBLCLPDI_00685 and G_MBLCLPDI_00980)

23. ISC [4Fe-4S] Transfer
   4 H+ + IscU with bound [4Fe-4S] cluster => [4Fe-4S] iron-sulfur cluster + IscU scaffold protein  (cytosol)
   Genes: G_MBLCLPDI_00980 or (G_MBLCLPDI_00552 and G_MBLCLPDI_00980) or (G_MBLCLPDI_00685 and G_MBLCLPDI_00980)

24. Lipoate synthase
   [4Fe-4S] iron-sulfur cluster + 2 S-Adenosyl-L-methionine + H+ + NAD+ + Octanoate (protein bound) => [2Fe-2S] iron-sulfur cluster + 2 5'-Deoxyadenosine + 2 Fe2+ + Lipoate (protein bound) + 2 L-Methionine + NADH  (cytosol)

25. Biotin synthase
   [2Fe-2S] iron-sulfur cluster + S-Adenosyl-L-methionine + Dethiobiotin => [2Fe-1S] desulfurated iron-sulfur cluster + Biotin + 5'-Deoxyadenosine + H+ + L-Methionine  (cytosol)

26. SUF [2Fe-2S] regeneration
   [2Fe-1S] desulfurated iron-sulfur cluster + ATP + H2O + SufBCD scaffold complex + SufSE with bound sulfur => ADP + 5 H+ + Phosphate + SufBCD with bound [2Fe-2S] cluster + SufSE sulfur acceptor complex  (cytosol)
   Genes: G_MBLCLPDI_00977 or (G_MBLCLPDI_00977 and G_MBLCLPDI_00979) or (G_MBLCLPDI_00977 and G_MBLCLPDI_00981) or (G_MBLCLPDI_00977 and G_MBLCLPDI_00979 and G_MBLCLPDI_00981)

27. SUF [2Fe-2S] Synthesis II
   ATP + FADH2 + 2 Fe2+ + H2O + SufBCD with bound [2Fe-2S] cluster + 2 SufSE with bound sulfur => ADP + FAD + 7 H+ + Phosphate + SufBCD with two bound [2Fe-2S] clusters + 2 SufSE sulfur acceptor complex  (cytosol)
   Genes: G_MBLCLPDI_00977 or (G_MBLCLPDI_00977 and G_MBLCLPDI_00979) or (G_MBLCLPDI_00977 and G_MBLCLPDI_00981) or (G_MBLCLPDI_00977 and G_MBLCLPDI_00979 and G_MBLCLPDI_00981)

28. SUF [4Fe-4S] Reduction
   FADH2 + 2 H+ + SufBCD with two bound [2Fe-2S] clusters => FAD + SufBCD with bound [4Fe-4S] cluster  (cytosol)
   Genes: G_MBLCLPDI_00977 or (G_MBLCLPDI_00977 and G_MBLCLPDI_00981)

29. SUF [4Fe-4S] Transfer
   4 H+ + SufBCD with bound [4Fe-4S] cluster => [4Fe-4S] iron-sulfur cluster + SufBCD scaffold complex  (cytosol)
   Genes: G_MBLCLPDI_00977 and G_MBLCLPDI_00981

30. SUF Cysteine desulfuration
   L-Cysteine + SufSE sulfur acceptor complex => L-Alanine + SufSE with bound sulfur  (cytosol)
   Genes: G_MBLCLPDI_00979

31. SUF [2Fe-2S] Transfer
   4 H+ + SufBCD with bound [2Fe-2S] cluster => [2Fe-2S] iron-sulfur cluster + SufBCD scaffold complex  (cytosol)
   Genes: G_MBLCLPDI_00977 and G_MBLCLPDI_00981

32. 5'-deoxyadenosine nuclosidase
   5'-Deoxyadenosine + H2O => 5'-deoxyribose + Adenine  (cytosol)
   Genes: G_MBLCLPDI_00684

33. ISC [2Fe-2S] Transfer
   4 H+ + IscU with bound [2Fe-2S] cluster => [2Fe-2S] iron-sulfur cluster + IscU scaffold protein  (cytosol)
   Genes: G_MBLCLPDI_00980 or (G_MBLCLPDI_00552 and G_MBLCLPDI_00980) or (G_MBLCLPDI_00685 and G_MBLCLPDI_00980)

34. Molybdopterin adenylyltransferase, EC 2.7.7.75
   ATP + H+ + Molybdopterin => Adenylated molybdopterin + Diphosphate  (cytosol)
   Genes: G_MBLCLPDI_01105

35. Bis-molybdenum cofactor synthase
   Molybdenum cofactor + Adenylated molybdopterin => AMP + Bis-molybdenum cofactor + Cu2+  (cytosol)
   Genes: G_MBLCLPDI_01106

36. Bis-molybdopterin guanine dinucleotide synthase (single GDP)
   Bis-molybdenum cofactor + GTP + H+ => Bis-molybdopterin mono-guanine dinucleotide + Diphosphate  (cytosol)
   Genes: G_MBLCLPDI_01107

37. Bis-molybdopterin guanine dinucleotide synthase
   Bis-molybdopterin mono-guanine dinucleotide + GTP + H+ => Bis-molybdopterin guanine dinucleotide + Diphosphate  (cytosol)
   Genes: G_MBLCLPDI_01107

38. Molybdenum cofactor synthase
   2 H+ + Molybdate + Adenylated molybdopterin => AMP + Cu2+ + H2O + Molybdenum cofactor  (cytosol)
   Genes: G_MBLCLPDI_01106

39. 3,4-Dihydroxy-2-butanone-4-phosphate synthase, EC 4.1.99.12
   D-Ribulose 5-phosphate => 3,4-dihydroxy-2-butanone 4-phosphate + Formate + H+  (cytosol)
   Genes: G_MBLCLPDI_00966

40. Riboflavin synthase, EC 2.5.1.78, 2.5.1.9
   4-(1-D-Ribitylamino)-5-aminouracil + 3,4-dihydroxy-2-butanone 4-phosphate => 6,7-Dimethyl-8-(1-D-ribityl)lumazine + 2 H2O + Phosphate  (cytosol)
   Genes: G_MBLCLPDI_00967 or (G_MBLCLPDI_00965 and G_MBLCLPDI_00967)

41. Riboflavin synthase, EC 2.5.1.9
   2 6,7-Dimethyl-8-(1-D-ribityl)lumazine => 4-(1-D-Ribitylamino)-5-aminouracil + Riboflavin  (cytosol)
   Genes: G_MBLCLPDI_00967 or (G_MBLCLPDI_00965 and G_MBLCLPDI_00967)

42. Riboflavin kinase, EC 2.7.1.26
   ATP + Riboflavin => ADP + FMN + H+  (cytosol)
   Genes: G_MBLCLPDI_00787

43. FMN adenylyltransferase, EC 2.7.7.2
   ATP + FMN + H+ => FAD + Diphosphate  (cytosol)
   Genes: G_MBLCLPDI_00787

44. FMN reductase, EC 1.5.1.-, 1.5.1.36, 1.5.1.39
   FMN + H+ + NADH => Reduced FMN + NAD+  (cytosol)
   Genes: G_MBLCLPDI_00031

45. FMN reductase, EC 1.5.1.-, 1.5.1.38, 1.5.1.39
   FMN + H+ + NADPH => Reduced FMN + NADP+  (cytosol)
   Genes: G_MBLCLPDI_00031

46. 1-hydroxy-2-methyl-2-(E)-butenyl 4-diphosphate reductase (dmpp), EC 1.17.1.2
   1-hydroxy-2-methyl-2-(E)-butenyl 4-diphosphate + H+ + NADH => Dimethylallyl diphosphate + H2O + NAD+  (cytosol)
   Genes: G_MBLCLPDI_00851

47. Dimethylallyltranstransferase, EC 2.5.1.1
   Dimethylallyl diphosphate + Isopentenyl diphosphate => Geranyl diphosphate + Diphosphate  (cytosol)
   Genes: G_MBLCLPDI_01313

48. Geranyltranstransferase, EC 2.5.1.10
   Geranyl diphosphate + Isopentenyl diphosphate => Farnesyl diphosphate + Diphosphate  (cytosol)
   Genes: G_MBLCLPDI_01313

49. Octaprenyl pyrophosphate synthase, EC 2.5.1.90
   Farnesyl diphosphate + 5 Isopentenyl diphosphate => All-trans-Octaprenyl diphosphate + 5 Diphosphate  (cytosol)

50. 1,4-dihydroxy-2-naphthoate octaprenyltransferase
   1,4-Dihydroxy-2-naphthoate + All-trans-Octaprenyl diphosphate => 2-Demethylmenaquinone 8 + CO2 + H+ + Diphosphate  (cytosol)
   Genes: G_MBLCLPDI_01210

51. Isopentenyl-diphosphate D-isomerase, EC 5.3.3.2
   Isopentenyl diphosphate <=> Dimethylallyl diphosphate  (cytosol)
   Genes: G_MBLCLPDI_00999

52. FAD reductase, EC 1.5.1.36, 1.5.1.37, 1.5.1.45
   FAD + H+ + NADH => FADH2 + NAD+  (cytosol)
   Genes: G_MBLCLPDI_01138

53. Gamma-glutamylcysteine synthetase, EC 6.3.2.2
   ATP + L-Cysteine + L-Glutamate => ADP + Gamma-L-Glutamyl-L-cysteine + H+ + Phosphate  (cytosol)
   Genes: G_MBLCLPDI_00066 or G_MBLCLPDI_01546

54. Glutathione synthetase, EC 6.3.2.3
   ATP + Gamma-L-Glutamyl-L-cysteine + Glycine => ADP + Reduced glutathione + H+ + Phosphate  (cytosol)

55. Glutathione oxidoreductase, EC 1.8.1.7
   Oxidized glutathione + H+ + NADPH <=> 2 Reduced glutathione + NADP+  (cytosol)
   Genes: G_MBLCLPDI_01561

56. Glutathione hydralase (periplasmic), EC 3.4.19, 3.4.19.13
   Reduced glutathione + H2O => Cys-Gly + L-Glutamate  (periplasm)

57. GTP cyclohydrolase I, EC 3.5.4.16
   GTP + H2O => 2-Amino-4-hydroxy-6-(erythro-1,2,3-trihydroxypropyl)dihydropteridine triphosphate + Formate + H+  (cytosol)
   Genes: G_MBLCLPDI_01414

58. Dihydroneopterin triphosphate pyrophosphatase, EC 3.6.1.67
   2-Amino-4-hydroxy-6-(erythro-1,2,3-trihydroxypropyl)dihydropteridine triphosphate + H2O => Dihydroneopterin monophosphate + H+ + Diphosphate  (cytosol)
   Genes: G_MBLCLPDI_00848 or G_MBLCLPDI_01579

59. Dihydroneopterin monophosphate dephosphorylase, EC 3.6.1, 3.6.1.-
   Dihydroneopterin monophosphate + H2O => Dihydroneopterin + Phosphate  (cytosol)
   Genes: G_MBLCLPDI_00848 or G_MBLCLPDI_01579

60. Dihydroneopterin aldolase reversible, EC 4.1.2.25
   Dihydroneopterin <=> 6-hydroxymethyl dihydropterin + Glycolaldehyde  (cytosol)

61. 6-hydroxymethyl-dihydropterin pyrophosphokinase, EC 2.7.6.3
   6-hydroxymethyl dihydropterin + ATP => 6-hydroxymethyl-dihydropterin pyrophosphate + AMP + H+  (cytosol)
   Genes: G_MBLCLPDI_01415

62. Dihydropteroate synthase, EC 2.5.1.15
   4-Aminobenzoate + 6-hydroxymethyl-dihydropterin pyrophosphate => Dihydropteroate + Diphosphate  (cytosol)
   Genes: G_MBLCLPDI_01411

63. Dihydrofolate synthase, EC 6.3.2.12, 6.3.2.17
   ATP + Dihydropteroate + L-Glutamate => ADP + 7,8-Dihydrofolate + H+ + Phosphate  (cytosol)
   Genes: G_MBLCLPDI_00560 or G_MBLCLPDI_01411 or G_MBLCLPDI_01413

64. Dihydrofolate reductase, EC 1.5.1.3
   7,8-Dihydrofolate + H+ + NADPH <=> NADP+ + 5,6,7,8-Tetrahydrofolate  (cytosol)
   Genes: G_MBLCLPDI_00858

65. GTP cyclohydrolase II (25drapp), EC 3.5.4.25
   GTP + 3 H2O => 2,5-Diamino-6-(ribosylamino)-4-(3H)-pyrimidinone 5'-phosphate + Formate + 2 H+ + Diphosphate  (cytosol)
   Genes: G_MBLCLPDI_00966

66. Diaminohydroxyphosphoribosylaminopryrimidine deaminase (25drapp), EC 3.5.4.26
   2,5-Diamino-6-(ribosylamino)-4-(3H)-pyrimidinone 5'-phosphate + H2O + H+ => 5-Amino-6-(5'-phosphoribosylamino)uracil + Ammonium  (cytosol)

67. 5-amino-6-(5-phosphoribosylamino)uracil reductase, EC 1.1.1.193
   5-Amino-6-(5'-phosphoribosylamino)uracil + H+ + NADPH => 5-Amino-6-(5'-phosphoribitylamino)uracil + NADP+  (cytosol)
   Genes: G_MBLCLPDI_00964

68. Pyrimidine phosphatase, EC 3.1.3.-, 3.1.3.104
   5-Amino-6-(5'-phosphoribitylamino)uracil + H2O => 4-(1-D-Ribitylamino)-5-aminouracil + Phosphate  (cytosol)

69. GTP diphosphokinase, EC 2.7.6.5
   ATP + GTP => AMP + Guanosine 3'-diphosphate 5'-triphosphate + H+  (cytosol)
   Genes: G_MBLCLPDI_00648 or G_MBLCLPDI_00809

70. Guanosine-5'-triphosphate,3'-diphosphate diphosphatase, EC 3.6.1.11, 3.6.1.40
   Guanosine 3'-diphosphate 5'-triphosphate + H2O => H+ + Phosphate + Guanosine 3',5'-bis(diphosphate)  (cytosol)
   Genes: G_MBLCLPDI_00222

71. Guanosine-3',5'-bis(diphosphate) 3'-diphosphatase, EC 3.1.7.2
   H2O + Guanosine 3',5'-bis(diphosphate) => GDP + Diphosphate  (cytosol)

72. Hydroxyethylthiazole kinase, EC 2.7.1.50
   4-Methyl-5-(2-hydroxyethyl)-thiazole + ATP => 4-Methyl-5-(2-phosphoethyl)-thiazole + ADP + H+  (cytosol)
   Genes: G_MBLCLPDI_01138

73. Thiamine-phosphate diphosphorylase, EC 2.5.1.3
   2-Methyl-4-amino-5-hydroxymethylpyrimidine diphosphate + 4-Methyl-5-(2-phosphoethyl)-thiazole + H+ => Diphosphate + Thiamin monophosphate  (cytosol)
   Genes: G_MBLCLPDI_01139 or G_MBLCLPDI_01140

74. Thiamine-phosphate kinase, EC 2.7.4.16
   ATP + Thiamin monophosphate => ADP + Thiamine diphosphate  (cytosol)

75. Thiamin pyrophosphatase, EC 3.6.1, 3.6.1.-, 3.6.1.15
   H2O + Thiamine diphosphate => H+ + Phosphate + Thiamin monophosphate  (cytosol)
   Genes: G_MBLCLPDI_01795

76. Hydroxymethylpyrimidine kinase (ATP), EC 2.7.1.49
   4-Amino-5-hydroxymethyl-2-methylpyrimidine + ATP => 4-Amino-2-methyl-5-phosphomethylpyrimidine + ADP + H+  (cytosol)
   Genes: G_MBLCLPDI_01139

77. Phosphomethylpyrimidine kinase, EC 2.7.4.7
   4-Amino-2-methyl-5-phosphomethylpyrimidine + ATP => 2-Methyl-4-amino-5-hydroxymethylpyrimidine diphosphate + ADP  (cytosol)
   Genes: G_MBLCLPDI_01139

78. 2-Methyl-4-amino-5-hydroxymethylpyrimidine diphosphatase
   2-Methyl-4-amino-5-hydroxymethylpyrimidine diphosphate + H2O => 4-Amino-2-methyl-5-phosphomethylpyrimidine + H+ + Phosphate  (cytosol)
   Genes: G_MBLCLPDI_01795

79. Isochorismate synthase, EC 5.4.4.2
   Chorismate <=> Isochorismate  (cytosol)

80. 1-hydroxy-2-methyl-2-(E)-butenyl 4-diphosphate reductase (ipdp), EC 1.17.1.2
   1-hydroxy-2-methyl-2-(E)-butenyl 4-diphosphate + H+ + NADH => H2O + Isopentenyl diphosphate + NAD+  (cytosol)
   Genes: G_MBLCLPDI_00851

81. 3-methyl-2-oxobutanoate hydroxymethyltransferase, EC 2.1.2.11
   3-Methyl-2-oxobutanoate + H2O + 5,10-Methylenetetrahydrofolate => 2-Dehydropantoate + 5,6,7,8-Tetrahydrofolate  (cytosol)

82. 2-dehydropantoate 2-reductase, EC 1.1.1.169
   2-Dehydropantoate + H+ + NADPH => NADP+ + (R)-Pantoate  (cytosol)
   Genes: G_MBLCLPDI_00379

83. Pantothenate synthase, EC 6.3.2.1
   Beta-Alanine + ATP + (R)-Pantoate => AMP + H+ + (R)-Pantothenate + Diphosphate  (cytosol)

84. Pantothenate kinase, EC 2.7.1.33
   ATP + (R)-Pantothenate => D-4'-Phosphopantothenate + ADP + H+  (cytosol)
   Genes: G_MBLCLPDI_01350 or G_MBLCLPDI_01775

85. Phosphopantothenate-cysteine ligase, EC 6.3.2.5
   D-4'-Phosphopantothenate + CTP + L-Cysteine => N-((R)-4-Phosphopantothenoyl)-L-cysteine + CMP + H+ + Diphosphate  (cytosol)
   Genes: G_MBLCLPDI_01306

86. Phosphopantothenoylcysteine decarboxylase, EC 4.1.1.36
   N-((R)-4-Phosphopantothenoyl)-L-cysteine + H+ => CO2 + Pantetheine 4'-phosphate  (cytosol)
   Genes: G_MBLCLPDI_01306

87. Pantetheine-phosphate adenylyltransferase, EC 2.7.7.3
   ATP + H+ + Pantetheine 4'-phosphate => Dephospho-CoA + Diphosphate  (cytosol)
   Genes: G_MBLCLPDI_00723

88. Dephospho-CoA kinase, EC 2.7.1.24
   ATP + Dephospho-CoA => ADP + CoA + H+  (cytosol)
   Genes: G_MBLCLPDI_01380

89. NAD diphosphatase, EC 3.6.1.22, 3.6.1.9
   H2O + NAD+ => AMP + 2 H+ + NMN  (cytosol)
   Genes: G_MBLCLPDI_01596

90. Nicotinamide-nucleotide adenylyltransferase, EC 2.7.7.1, 2.7.7.18
   ATP + H+ + NMN => NAD+ + Diphosphate  (cytosol)
   Genes: G_MBLCLPDI_01370

91. NAD kinase, EC 2.7.1.23
   ATP + NAD+ => ADP + H+ + NADP+  (cytosol)
   Genes: G_MBLCLPDI_00649

92. NAD synthase (nh3), EC 6.3.1.5, 6.3.5.1
   ATP + Deamino-NAD+ + Ammonium => AMP + H+ + NAD+ + Diphosphate  (cytosol)
   Genes: G_MBLCLPDI_00311

93. Nicotinamidase, EC 3.5.1.19
   H2O + Nicotinamide => Nicotinate + Ammonium  (cytosol)
   Genes: G_MBLCLPDI_00169 or G_MBLCLPDI_01582

94. Octanoate non-lipoylated apo domain ligase
   ATP + H+ + Octanoate (n-C8:0) => AMP + Octanoate (protein bound) + Diphosphate  (cytosol)
   Genes: G_MBLCLPDI_01833

95. O-succinylbenzoate-CoA synthase, EC 4.2.1.113
   2-Succinyl-6-hydroxy-2,4-cyclohexadiene-1-carboxylate => H2O + O-Succinylbenzoate  (cytosol)

96. O-succinylbenzoate-CoA ligase, EC 6.2.1.26
   ATP + CoA + O-Succinylbenzoate => AMP + Diphosphate + O-Succinylbenzoyl-CoA  (cytosol)
   Genes: G_MBLCLPDI_00974

97. Naphthoate synthase, EC 4.1.3.36
   O-Succinylbenzoyl-CoA => CoA + 1,4-Dihydroxy-2-naphthoate  (cytosol)
   Genes: G_MBLCLPDI_00973

98. Glutamate-1-semialdehyde aminotransferase, EC 5.4.3.8
   L-Glutamate 1-semialdehyde <=> 5-Amino-4-oxopentanoate  (cytosol)
   Genes: G_MBLCLPDI_01856

99. Porphobilinogen synthase, EC 4.2.1.24
   2 5-Amino-4-oxopentanoate => 2 H2O + H+ + Porphobilinogen  (cytosol)
   Genes: G_MBLCLPDI_01857

100. Hydroxymethylbilane synthase, EC 2.5.1.61, 4.3.1.8
   H2O + 4 Porphobilinogen => Hydroxymethylbilane + 4 Ammonium  (cytosol)
   Genes: G_MBLCLPDI_01858

101. Uroporphyrinogen-III synthase, EC 4.2.1.75
   Hydroxymethylbilane => H2O + Uroporphyrinogen III  (cytosol)

102. Glutamyl-tRNA reductase, EC 1.2.1.70
   L-Glutamyl-tRNA(Glu) + H+ + NADPH => L-Glutamate 1-semialdehyde + NADP+ + TRNA (Glu)  (cytosol)
   Genes: G_MBLCLPDI_01859

103. Glutamyl-tRNA synthetase, EC 6.1.1, 6.1.1.17, 6.1.1.24
   ATP + L-Glutamate + TRNA (Glu) => AMP + L-Glutamyl-tRNA(Glu) + Diphosphate  (cytosol)
   Genes: G_MBLCLPDI_01336